test (arendma/Crekapp): Glutamate metabolism
Organism: an organism or community that the file does not name
49 reactions and 30 genes.

1. glutathione-disulfide reductase, EC 1.8.1.7
   Oxidized glutathione + H+ + NADH => 2 Reduced glutathione + NAD+  (cytosol)
   Genes: A0A2K3DEK4 or A0A2K3DMT3

2. glutathione-disulfide reductase (NADP), EC 1.8.1.7
   Oxidized glutathione + H+ + NADPH => 2 Reduced glutathione + NADP+  (cytosol)
   Genes: A0A2K3DEK4 or A0A2K3DMT3

3. glutathione-disulfide reductase (NADP), chloroplast, EC 1.8.1.7
   Oxidized glutathione + H+ + NADPH => 2 Reduced glutathione + NADP+  (chloroplast)
   Genes: A0A2K3DEK4 or A0A2K3DMT3

4. glutathione-disulfide reductase (NADP), mitochondria, EC 1.8.1.7
   Oxidized glutathione + H+ + NADPH => 2 Reduced glutathione + NADP+  (mitochondria)
   Genes: A0A2K3DEK4 or A0A2K3DMT3

5. glutathione-disulfide reductase, chloroplast, EC 1.8.1.7
   Oxidized glutathione + H+ + NADH => 2 Reduced glutathione + NAD+  (chloroplast)
   Genes: A0A2K3DEK4 or A0A2K3DMT3

6. glutathione-disulfide reductase, mitochondria, EC 1.8.1.7
   Oxidized glutathione + H+ + NADH => 2 Reduced glutathione + NAD+  (mitochondria)
   Genes: A0A2K3DEK4 or A0A2K3DMT3

7. 4-aminobutanoate:2-oxoglutarate aminotransferase, EC 2.6.1.19
   4-Aminobutanoate + 2-Oxoglutarate => L-Glutamate + Succinic semialdehyde  (mitochondria)
   Genes: A0A2K3DFW6

8. glutamate---ammonia ligase, mitochondria, EC 6.3.1.2
   ATP + L-Glutamate + Ammonium => ADP + L-Glutamine + H+ + Phosphate  (mitochondria)

9. 4-aminobutanoate:2-oxoglutarate aminotransferase (reversible), EC 2.6.1.19
   L-Glutamate + Succinic semialdehyde => 4-Aminobutanoate + 2-Oxoglutarate  (mitochondria)
   Genes: A0A2K3DFW6

10. aspartate aminotransferase, mitochondrial (arm)
   2-Oxoglutarate + L-Aspartate => pmet_ASPATm  (mitochondria)
   Genes: A8I263 or A8J129 or A0A2K3DMH6 or A0A2K3E3U1

11. aspartate aminotransferase, mitochondrial (No1)
   1.2801e-06 prot_A8I263 [cytosol] + pmet_ASPATm [mitochondria] => L-Glutamate [mitochondria] + Oxaloacetate [mitochondria]
   Genes: A8I263

12. glutamate dehydrogenase, mitochondria (No1)
   L-Glutamate [mitochondria] + H2O [mitochondria] + NAD+ [mitochondria] + 3.3467e-06 prot_Q7XXT3 [cytosol] => 2-Oxoglutarate [mitochondria] + H+ [mitochondria] + NADH [mitochondria] + Ammonium [mitochondria]
   Genes: Q7XXT3

13. aspartate aminotransferase, mitochondrial (reversible) (arm)
   L-Glutamate + Oxaloacetate => pmet_ASPATm_REV  (mitochondria)
   Genes: A8I263 or A8J129 or A0A2K3DMH6 or A0A2K3E3U1

14. aspartate aminotransferase, mitochondrial (reversible) (No1)
   4.8393e-07 prot_A8I263 [cytosol] + pmet_ASPATm_REV [mitochondria] => 2-Oxoglutarate [mitochondria] + L-Aspartate [mitochondria]
   Genes: A8I263

15. aspartate aminotransferase, mitochondrial (reversible) (No2)
   4.8393e-07 prot_A8J129 [cytosol] + pmet_ASPATm_REV [mitochondria] => 2-Oxoglutarate [mitochondria] + L-Aspartate [mitochondria]
   Genes: A8J129

16. aspartate aminotransferase, mitochondrial (reversible) (No3)
   4.8393e-07 prot_A0A2K3DMH6 [cytosol] + pmet_ASPATm_REV [mitochondria] => 2-Oxoglutarate [mitochondria] + L-Aspartate [mitochondria]
   Genes: A0A2K3DMH6

17. aspartate aminotransferase, mitochondrial (reversible) (No4)
   4.8393e-07 prot_A0A2K3E3U1 [cytosol] + pmet_ASPATm_REV [mitochondria] => 2-Oxoglutarate [mitochondria] + L-Aspartate [mitochondria]
   Genes: A0A2K3E3U1

18. aspartate aminotransferase, mitochondrial (No2)
   1.2801e-06 prot_A8J129 [cytosol] + pmet_ASPATm [mitochondria] => L-Glutamate [mitochondria] + Oxaloacetate [mitochondria]
   Genes: A8J129

19. aspartate aminotransferase, mitochondrial (No3)
   pmet_ASPATm [mitochondria] + 1.2801e-06 prot_A0A2K3DMH6 [cytosol] => L-Glutamate [mitochondria] + Oxaloacetate [mitochondria]
   Genes: A0A2K3DMH6

20. aspartate aminotransferase, mitochondrial (No4)
   1.2801e-06 prot_A0A2K3E3U1 [cytosol] + pmet_ASPATm [mitochondria] => L-Glutamate [mitochondria] + Oxaloacetate [mitochondria]
   Genes: A0A2K3E3U1

21. arginine decarboxylase, EC 4.1.1.19
   L-Glutamate + H+ => 4-Aminobutanoate + CO2  (cytosol)
   Genes: A0A2K3E2L8

22. arginine decarboxylase, chloroplast, EC 4.1.1.19
   L-Glutamate + H+ => 4-Aminobutanoate + CO2  (chloroplast)
   Genes: A0A2K3E2L8

23. glutaminase, EC 3.5.1.2
   L-Glutamine + H2O => L-Glutamate + Ammonium  (chloroplast)

24. glutamate dehydrogenase, EC 1.4.1.2, 1.4.1.3
   L-Glutamate + H2O + NAD+ => 2-Oxoglutarate + H+ + NADH + Ammonium  (chloroplast)

25. glutamate synthase (ferrodoxin dependent), EC 1.4.7.1
   2-Oxoglutarate + 2 Reduced ferredoxin + L-Glutamine => 2 Oxidized ferredoxin + 2 L-Glutamate + 2 H+  (chloroplast)
   Genes: (A0A2K3D3L7 and A0A2K3CTD8) or (A0A2K3D3L7 and Q2HZ22) or (A0A2K3D3L7 and Q2HZ21) or (A0A2K3D3L7 and Q2HZ24) or (A0A2K3D3L7 and Q2HZ23)

26. glutamate dehydrogenase [NAD(P)+], EC 1.4.1.3, 1.4.1.4
   L-Glutamate + H2O + NADP+ => 2-Oxoglutarate + H+ + NADPH + Ammonium  (chloroplast)

27. glutamate synthase (NADH), EC 1.4.1.14
   2-Oxoglutarate + L-Glutamine + H+ + NADH => 2 L-Glutamate + NAD+  (chloroplast)
   Genes: A0A2K3D151

28. glutamate---cysteine ligase (No1)
   ATP [chloroplast] + L-Cysteine [chloroplast] + L-Glutamate [chloroplast] + 2.726e-08 prot_A8IA77 [cytosol] => ADP [chloroplast] + gamma-L-Glutamyl-L-cysteine [chloroplast] + H+ [chloroplast] + Phosphate [chloroplast]
   Genes: A8IA77

29. glutathione synthase (No1)
   ATP [chloroplast] + gamma-L-Glutamyl-L-cysteine [chloroplast] + Glycine [chloroplast] + 2.2957e-05 prot_A0A2K3CPI0 [cytosol] => ADP [chloroplast] + Reduced glutathione [chloroplast] + 2 H+ [chloroplast] + Phosphate [chloroplast]
   Genes: A0A2K3CPI0

30. glutamate---ammonia ligase, chloroplast (arm)
   ATP + L-Glutamate + Ammonium => pmet_GALh  (chloroplast)
   Genes: A0A2K3D4S4 or A8IVZ9

31. glutamate---ammonia ligase, chloroplast (No1)
   pmet_GALh [chloroplast] + 5.2709e-06 prot_A0A2K3D4S4 [cytosol] => ADP [chloroplast] + L-Glutamine [chloroplast] + H+ [chloroplast] + Phosphate [chloroplast]
   Genes: A0A2K3D4S4

32. 5-phosphoribosylamine:diphosphate phospho-alpha-D-ribosyltransferase, chloroplast (No1)
   L-Glutamine [chloroplast] + H2O [chloroplast] + 5-Phospho-alpha-D-ribose 1-diphosphate [chloroplast] + 1.3355e-07 prot_A0A2K3DSL4 [cytosol] => L-Glutamate [chloroplast] + 2 H+ [chloroplast] + Diphosphate [chloroplast] + 5-Phospho-beta-D-ribosylamine [chloroplast]
   Genes: A0A2K3DSL4

33. glutamate---ammonia ligase, chloroplast (No2)
   pmet_GALh [chloroplast] + 5.2709e-06 prot_A8IVZ9 [cytosol] => ADP [chloroplast] + L-Glutamine [chloroplast] + H+ [chloroplast] + Phosphate [chloroplast]
   Genes: A8IVZ9

34. glutamate---ammonia ligase, cytosol (arm)
   ATP + L-Glutamate + Ammonium => pmet_GAL  (cytosol)
   Genes: A0A2K3DVF6 or A0A2K3E350 or A8IX59

35. glutamate---ammonia ligase, cytosol (No1)
   pmet_GAL + 5.2709e-06 prot_A0A2K3DVF6 => ADP + L-Glutamine + H+ + Phosphate  (cytosol)
   Genes: A0A2K3DVF6

36. glutamine---tRNA ligase (arm)
   ATP + L-Glutamine + tRNA(Gln) => pmet_GLNTL  (cytosol)
   Genes: A0A2K3CXL9 or A0A2K3CXJ2

37. glutamine---tRNA ligase (No1)
   pmet_GLNTL + 8.6806e-05 prot_A0A2K3CXL9 => AMP + L-Glutaminyl-tRNA(Gln) + H+ + Diphosphate  (cytosol)
   Genes: A0A2K3CXL9

38. glutamine-tRNA aminoacylhydrolase (arm)
   L-Glutaminyl-tRNA(Gln) + H2O => pmet_GLNTAH  (cytosol)
   Genes: A0A2K3CS54 or A0A2K3E085

39. glutamine-tRNA aminoacylhydrolase (No1)
   0.00021368 prot_A0A2K3CS54 + pmet_GLNTAH => L-Glutamine + tRNA(Gln)  (cytosol)
   Genes: A0A2K3CS54

40. glutamine-tRNA aminoacylhydrolase (No2)
   0.00021368 prot_A0A2K3E085 + pmet_GLNTAH => L-Glutamine + tRNA(Gln)  (cytosol)
   Genes: A0A2K3E085

41. glutamine---tRNA ligase (No2)
   pmet_GLNTL + 8.6806e-05 prot_A0A2K3CXJ2 => AMP + L-Glutaminyl-tRNA(Gln) + H+ + Diphosphate  (cytosol)
   Genes: A0A2K3CXJ2

42. glutamate---ammonia ligase, cytosol (No2)
   pmet_GAL + 5.2709e-06 prot_A0A2K3E350 => ADP + L-Glutamine + H+ + Phosphate  (cytosol)
   Genes: A0A2K3E350

43. glutamate---ammonia ligase, cytosol (No3)
   pmet_GAL + 5.2709e-06 prot_A8IX59 => ADP + L-Glutamine + H+ + Phosphate  (cytosol)
   Genes: A8IX59

44. glutamate---tRNA ligase (arm)
   ATP + L-Glutamate + tRNA(Glu) => pmet_GLUTL  (cytosol)
   Genes: A0A2K3DII9 or A8JF35

45. glutamate---tRNA ligase (No1)
   pmet_GLUTL + 0.00019984 prot_A0A2K3DII9 => AMP + L-Glutamyl-tRNA(Glu) + H+ + Diphosphate  (cytosol)
   Genes: A0A2K3DII9

46. glutamate-tRNA aminoacylhydrolase (arm)
   L-Glutamyl-tRNA(Glu) + H2O => pmet_GLUTAH  (cytosol)
   Genes: A0A2K3CS54 or A0A2K3E085

47. glutamate-tRNA aminoacylhydrolase (No1)
   0.00021368 prot_A0A2K3CS54 + pmet_GLUTAH => L-Glutamate + tRNA(Glu)  (cytosol)
   Genes: A0A2K3CS54

48. glutamate-tRNA aminoacylhydrolase (No2)
   0.00021368 prot_A0A2K3E085 + pmet_GLUTAH => L-Glutamate + tRNA(Glu)  (cytosol)
   Genes: A0A2K3E085

49. glutamate---tRNA ligase (No2)
   pmet_GLUTL + 0.00019984 prot_A8JF35 => AMP + L-Glutamyl-tRNA(Glu) + H+ + Diphosphate  (cytosol)
   Genes: A8JF35